One subsystem of AGORA2 Escherichia coli 09BKT078844, a genome-scale metabolic model of Escherichia coli 09BKT078844, version 2.01: 8 reactions and 13 genes.

reaction | equation | compartment | EC | gene rule | PMID
2-Dehydro-3-deoxy-L-arabinonate hydro-lyase | 2-Dehydro-3-deoxy-L-pentonate => 2,5-Dioxopentanoate + H2O | cytosol | 4.2.1.43 | WP_000048190.1 or BC27_RS11960 or BC27_RS12060 or WP_000169624.1 | -
L-ascorbate 6-phosphate lactonase | L-ascorbate-6-phosphate + H2O => 3-keto-L-gulonate-6-phosphate + H+ | cytosol | 3.1.1.- | BC27_RS00990 | -
galactarate dehydratase | D-Galactarate => 5-Dehydro-4-deoxy-D-glucarate + H2O | cytosol | 4.2.1.42 | BC27_RS06540 or (BC27_RS03095 or WP_001226597.1) | -
5-dehydro-4-deoxyglucarate aldolase | 5-Dehydro-4-deoxy-D-glucarate => 2-Hydroxy-3-oxopropanoate + Pyruvate | cytosol | 4.1.2.20 | BC27_RS06550 | -
2-dehydro-3-deoxyglucarate aldolase (EC 4.1.2.20) | 2-Hydroxy-3-oxopropanoate + Pyruvate <=> 2-Dehydro-3-deoxy-D-glucarate | cytosol | 4.1.2.20 | BC27_RS06550 | -
glucarate dehydratase | D-glucarate(2-) => 5-Dehydro-4-deoxy-D-glucarate + H2O | cytosol | 4.2.1.40 | BC27_RS08230 or WP_000098252.1 or WP_000250627.1 | -
D-glucarate hydro-lyase | D-glucarate(2-) => 2-Dehydro-3-deoxy-D-glucarate + H2O | cytosol | 4.2.1.40 | WP_000250627.1 or WP_000098252.1 or BC27_RS08230 | -
L-Gulono-1,4-lactone lactonohydrolase | L-gulono-1,4-lactone + H2O <=> L-gulonate + H+ | cytosol | - | WP_000635546.1 | -

Genes: WP_000048190.1, BC27_RS11960, BC27_RS12060, WP_000169624.1, BC27_RS06550, BC27_RS00990, BC27_RS06540, BC27_RS03095, WP_001226597.1, BC27_RS08230, WP_000098252.1, WP_000250627.1, WP_000635546.1

Subsystem: Ascorbate and aldarate metabolism